Pseudomonas putida KT2440 (brsynth/rptools): metacyc:glycolysis I (from glucose 6-phosphate)
Organism: Pseudomonas putida KT2440
7 reactions and 8 genes.

1. R435A649E, EC 5.4.2.1, 5.4.2.11, 5.4.2.12
   3-phospho-D-glycerate <=> 2-phospho-D-glycerate  (cytoplasm)
   Genes: GPMI_PSEPK
   Rhea 15901, 15902; KEGG R01518; MetaNetX MNXR102547

2. RD3DAA704, EC 4.2.1.11
   2-phospho-D-glycerate <=> H2O + phosphoenolpyruvate  (cytoplasm)
   Genes: ENO_PSEPK
   Rhea 10164, 10165; KEGG R00658; MetaNetX MNXR97932

3. RC978DBA, EC 2.7.1.40
   H(+) + ADP + phosphoenolpyruvate => pyruvate + ATP  (cytoplasm)
   Genes: Q88EZ9_PSEPK or Q88N54_PSEPK
   Rhea 18157, 18158; KEGG R00200; MetaNetX MNXR103371

4. R269FD9C3, EC 2.7.9.2
   H2O + pyruvate + ATP => 2 H(+) + AMP + phosphoenolpyruvate + phosphate  (cytoplasm)
   Genes: Q88L53_PSEPK
   Rhea 11364, 11365; KEGG R00199; MetaNetX MNXR103140

5. RFDE90BF1, EC 2.7.2.3
   3-phospho-D-glycerate + ATP <=> 3-phospho-D-glyceroyl phosphate + ADP  (cytoplasm)
   Genes: PGK_PSEPK
   Rhea 14801, 14802; KEGG R01512; MetaNetX MNXR102538

6. R95BAE1CE, EC 1.2.1.12, 1.2.1.59
   H(+) + NADH + 3-phospho-D-glyceroyl phosphate <=> D-glyceraldehyde 3-phosphate + NAD(+) + phosphate  (cytoplasm)
   Genes: Q88P44_PSEPK
   Rhea 10300, 10301; KEGG R01061; MetaNetX MNXR100040

7. R9FED80B1, EC 5.3.1.1
   D-glyceraldehyde 3-phosphate <=> dihydroxyacetone phosphate  (cytoplasm)
   Genes: TPIS_PSEPK
   Rhea 18585, 18586; KEGG R01015; MetaNetX MNXR104918

Genes: Q88L53_PSEPK, GPMI_PSEPK, Q88P44_PSEPK, TPIS_PSEPK, Q88EZ9_PSEPK, Q88N54_PSEPK, ENO_PSEPK, PGK_PSEPK